One subsystem of AGORA2 Streptococcus infantis SK1076, a genome-scale metabolic model of Streptococcus infantis SK1076, version 2.01: 4 reactions and 7 genes.

1. Adenine Phosphoribosyltransferase, EC 2.4.2.7, 2.4.2.8
   Adenine + 5-Phospho-alpha-D-ribose 1-diphosphate => AMP + Diphosphate  (cytosol)
   Genes: HMPREF9967_RS05235 or WP_006145170.1

2. Guanine Phosphoribosyltransferase, EC 2.4.2.22, 2.4.2.7, 2.4.2.8
   Guanine + 5-Phospho-alpha-D-ribose 1-diphosphate => GMP + Diphosphate  (cytosol)
   Genes: HMPREF9967_RS07190

3. Hypoxanthine Phosphoribosyltransferase (Hypoxanthine), EC 2.4.2.8
   Hypoxanthine + 5-Phospho-alpha-D-ribose 1-diphosphate => IMP + Diphosphate  (cytosol)
   Genes: HMPREF9967_RS07190

4. uracil phosphoribosyltransferase, EC 2.4.2.9
   5-Phospho-alpha-D-ribose 1-diphosphate + uracil => Diphosphate + UMP  (cytosol)
   Genes: (HMPREF9967_RS04930 or WP_006150334.1 or HMPREF9967_RS08405 or WP_006150236.1) and HMPREF9967_RS08405

Genes: HMPREF9967_RS05235, WP_006145170.1, HMPREF9967_RS07190, HMPREF9967_RS04930, WP_006150334.1, HMPREF9967_RS08405, WP_006150236.1

Subsystem: Nucleotide salvage pathway